# Exopolysaccharide biosynthesis - Bacillus thuringiensis serovar chinensis CT-43
KEGG pathway btc00543
Organism: Bacillus thuringiensis serovar chinensis CT-43 (Prokaryotes > Bacteria > Bacilli > Bacillus)
Genes are placed on KEGG's reference pathway by orthology. The organism may not use every step.
Class: Metabolism > Glycan biosynthesis and metabolism

Extracellular polysaccharides or exopolysaccharides (EPS) are diverse macromolecules synthesized by microorganisms and secreted into the surrounding environment. Major parts of biofilms for bacterial communities are formed by exopolysaccharides, such as colonic acid, alginate, Psl polysaccharide, poly-N-acetyl-glucosamine and vibrio polysaccharide. Other examples of EPSs include amylovoran and stewartan in plant-pathogenic bacteria, as well as industrially used xanthan.

Genes:
CT43_CH5229: undecaprenyl-phosphate alpha-N-acetylglucosaminephosphotransferase [K02851; EC 2.7.8.33, 2.7.8.35]
cysE (CT43_CH0085): serine O-acetyltransferase [K00640; EC 2.3.1.30]
CT43_CH5312: undecaprenyl-phosphate galactosephosphotransferase [K16566]
